One subsystem of panAtopobium_vaginae (korem-lab/pymgpipe), a genome-scale metabolic model of an organism or community that the file does not name: 37 reactions.

- AMP + ATP ⇌ 2 ADP in the cytosol. Adenylate Kinase (EC 2.7.4.3), no gene assigned.
- ADPribose + H2O → AMP + 2 H+ + alpha-D-Ribose 5-phosphate in the cytosol. ADPribose Diphosphatase (EC 3.6.1.13), no gene assigned.
- L-aspartate + GTP + IMP → N6-(1,2-Dicarboxyethyl)-AMP + GDP + 2 H+ + phosphate in the cytosol. Adenylosuccinate Synthase (EC 6.3.4.4), no gene assigned.
- H2O + adenosine 3,5-bismonophosphate(4-) → AMP + phosphate in the cytosol. 3, 5-Bisphosphate Nucleotidase (EC 3.1.3.7, 3.1.3.97), no gene assigned.
- Cytidine + ITP(3-) → CMP + H+ + IDP(3-) in the cytosol. ITPcytidine 5-phosphotransferase, no gene assigned.
- ATP + CMP ⇌ ADP + CDP in the cytosol. Cytidylate Kinase (CMP) (EC 2.7.4.14, 2.7.4.25), no gene assigned.
- ATP + CDP ⇌ ADP + CTP in the cytosol. Nucleoside-Diphosphate Kinase (ATP:CDP) (EC 2.7.4.6), no gene assigned.
- CTP + Reduced thioredoxin → dCTP + H2O + Oxidized thioredoxin in the cytosol. ribonucleoside-triphosphate reductase (CTP) (EC 1.17.4.2), no gene assigned.
- CDP + Reduced thioredoxin → dCDP + H2O + Oxidized thioredoxin in the cytosol. Ribonucleoside-Diphosphate Reductase (CDP) (EC 1.17.4.1), no gene assigned.
- ATP + dCMP ⇌ ADP + dCDP in the cytosol. Cytidylate Kinase (dCMP) (EC 2.7.4.13, 2.7.4.14, 2.7.4.25), no gene assigned.
- 2-deoxyadenosine + H2O + H+ → Deoxyinosine + Ammonium in the cytosol. Deoxyadenosine Deaminase (EC 3.5.4.4), no gene assigned.
- ATP + dGMP ⇌ ADP + dGDP in the cytosol. Deoxyguanylate Kinase (dGMP:ATP) (EC 2.7.4.12, 2.7.4.13, 2.7.4.8), no gene assigned.
- Guanosine + H2O → Guanine + D-ribose in the cytosol. Guanosine ribohydrolase (EC 3.2.2.1, 3.2.2.8), no gene assigned.
- H2O + IMP + NAD+ → H+ + NADH + Xanthosine 5-phosphate in the cytosol. IMP Dehydrogenase (EC 1.1.1.205), no gene assigned.
- ATP + L-glutamine + H2O + Xanthosine 5-phosphate → AMP + L-glutamate + GMP + 2 H+ + Diphosphate in the cytosol. GMP Synthase (EC 6.3.5.2), no gene assigned.
- ATP + GMP ⇌ ADP + GDP in the cytosol. Guanylate Kinase (GMP:ATP) (EC 2.7.4.8), no gene assigned.
- dATP + GMP ⇌ dADP + GDP in the cytosol. guanylate kinase (GMPdATP) (EC 2.7.4.8), no gene assigned.
- ATP + dAMP(2-) ⇌ ADP + dADP in the cytosol. ATP:AMP Phosphotransferase Ec:2.7.4.11, no gene assigned.
- H2O + Inosine → Hypoxanthine + D-ribose in the cytosol. Inosine hydrolase (EC 3.2.2.1, 3.2.2.2, 3.2.2.8), no gene assigned.
- ATP + GDP ⇌ ADP + GTP in the cytosol. Nucleoside-Diphosphate Kinase (ATP:GDP) (EC 2.7.4.6), no gene assigned.
- ATP + UDP ⇌ ADP + UTP in the cytosol. Nucleoside-Diphosphate Kinase (ATP:UDP) (EC 2.7.4.6), no gene assigned.
- ATP + Ammonium + UTP → ADP + CTP + 2 H+ + phosphate in the cytosol. CTP Synthase (NH3) (EC 6.3.4.2), no gene assigned.
- Reduced thioredoxin + UTP → dUTP + H2O + Oxidized thioredoxin in the cytosol. ribonucleoside-triphosphate reductase (UTP) (EC 1.17.4.2), no gene assigned.
- AMP + UTP ⇌ ADP + UDP in the cytosol. Uridine triphosphate:AMP phosphotransferase, no gene assigned.
- ADP + Reduced thioredoxin → dADP + H2O + Oxidized thioredoxin in the cytosol. Ribonucleoside-Diphosphate Reductase (ADP) (EC 1.17.4.1), no gene assigned.
- GDP + Reduced thioredoxin → dGDP + H2O + Oxidized thioredoxin in the cytosol. Ribonucleoside-Diphosphate Reductase (GDP) (EC 1.17.4.1), no gene assigned.
- Reduced thioredoxin + UDP → dUDP + H2O + Oxidized thioredoxin in the cytosol. Ribonucleoside-Diphosphate Reductase (UDP) (EC 1.17.4.1), no gene assigned.
- ATP + Reduced thioredoxin → dATP + H2O + Oxidized thioredoxin in the cytosol. ribonucleoside-triphosphate reductase (ATP) (EC 1.17.4.2), no gene assigned.
- GTP + Reduced thioredoxin → dGTP + H2O + Oxidized thioredoxin in the cytosol. ribonucleoside-triphosphate reductase (GTP) (EC 1.17.4.2), no gene assigned.
- dGTP + H2O → Deoxyguanosine + triphosphate(5-) in the cytosol. Nucleoside triphosphate tripolyhydrolase (EC 3.1.5.1), no gene assigned.
- AMP + triphosphate(5-) ⇌ ADP + Diphosphate in the cytosol. adenylate kinase (Inorganic triphosphate) (EC 2.7.4.3), no gene assigned.
- dUMP + 5,10-Methylenetetrahydrofolate → 7,8-Dihydrofolate + dTMP in the cytosol. Thymidylate Synthase (EC 2.1.1.45), no gene assigned.
- ATP + dTMP → ADP + dTDP in the cytosol. DTMP Kinase (EC 2.7.4.12, 2.7.4.13, 2.7.4.9), no gene assigned.
- ATP + dTDP ⇌ ADP + dTTP in the cytosol. Nucleoside-Diphosphate Kinase (ATP:dTDP) (EC 2.7.4.6), no gene assigned.
- dTTP + H2O → dTDP + H+ + phosphate in the cytosol. dTTP nucleotidohydrolase, irreversible, no gene assigned.
- ATP + UMP ⇌ ADP + UDP in the cytosol. UMP Kinase (EC 2.7.4.14, 2.7.4.22, 2.7.4.4), no gene assigned.
- H2O + xanthosine → D-ribose + Xanthine in the cytosol. Xanthosine hydrolase (EC 3.2.2.1), no gene assigned.

Subsystem: Nucleotide interconversion